One subsystem of 1290428.3 (emmamglass/PATHGENN), a genome-scale metabolic model of Rickettsia prowazekii str. Breinl: 5 reactions and 4 genes.
The model file names no subsystems; reactions are grouped by the subsystem or pathway that their identifiers have in BiGG, VMH, KEGG or MetaCyc, so a group may be only a fragment of its pathway.
Identifiers like aae:aq_2138 are KEGG genes, often of other species, which seem to stand in for this genome's matching genes.

- O-[S-(6-methoxycarbonylhexanoyl)pantetheine-4'-phosphoryl]-L-serine(1-) residue + H2O ⇌ 7-Hydroxy-7-oxoheptanoyl-[acyl-carrier protein] + Methanol in the cytosol. Pimelyl-[Acyl-Carrier Protein] Methyl Ester Hydrolase (EC 3.1.1.85), encoded by aae:aq_2138.
- BIOT + ATP → Biotinyl-5-AMP + PPi in the cytosol. Biotin:CoA ligase (AMP-forming) (EC 6.2.1.11, 6.3.4.10, 6.3.4.11), encoded by rpr:RP533.
- Apo-[carboxylase] + Biotinyl-5-AMP ⇌ Holo-[carboxylase] + AMP + 2 H+ in the cytosol. Biotinyl-5'-AMP:apo-[carboxylase] ligase (AMP-forming) (EC 6.3.4.10, 6.3.4.11, 6.3.4.15), encoded by rpr:RP533.
- S-Adenosyl-L-methionine + Malonyl-CoA ⇌ Malonyl-CoA methyl ester + S-Adenosyl-homocysteine in the cytosol. S-Adenosyl-L-Methionine:Malonyl-Coa O-Methyltransferase (EC 2.1.1.197), encoded by psal:PSLF89_480.
- 7-8-Diaminononanoate + ATP + CO2 → Dethiobiotin + ADP + Phosphate + 3 H+ in the cytosol. 7,8-Diaminononanoate:carbon-dioxide cyclo-ligase (EC 6.3.3.3), encoded by sgl:SG1466.

Genes: aae:aq_2138, rpr:RP533, psal:PSLF89_480, sgl:SG1466

Subsystem: Biotin metabolism